Terpenoid backbone biosynthesis in Acinetobacter baumannii AB 2008 15 45
Subsystem of AGORA2 Acinetobacter baumannii AB 2008 15 45, a genome-scale metabolic model of Acinetobacter baumannii AB 2008 15 45, version 2.01. It holds 14 reactions and 8 genes.

1. 1-deoxy-D-xylulose 5-phosphate synthase, EC 4.1.3.37
   Glyceraldehyde 3-phosphate + H+ + Pyruvate => CO2 + 1-deoxy-D-xylulose 5-phosphate  (cytosol)
   Genes: 1221256.3.3372.peg

2. 1-deoxy-D-xylulose reductoisomerase, reversible, EC 1.1.1.267
   1-deoxy-D-xylulose 5-phosphate + H+ + NADPH <=> 2-C-methyl-D-erythritol 4-phosphate + NADP+  (cytosol)
   Genes: B752_RS0113190

3. 2-C-methyl-D-erythritol 4-phosphate cytidylyltransferase, EC 2.7.7.60
   2-C-methyl-D-erythritol 4-phosphate + CTP + H+ => 4-(cytidine 5-diphospho)-2-C-methyl-D-erythritol + Diphosphate  (cytosol)
   Genes: B752_RS0105585

4. 4-(cytidine 5-diphospho)-2-C-methyl-D-erythritol kinase, EC 2.7.1.148
   4-(cytidine 5-diphospho)-2-C-methyl-D-erythritol + ATP => 2-phospho-4-(cytidine 5-diphospho)-2-C-methyl-D-erythritol + ADP + H+  (cytosol)
   Genes: B752_RS0119350

5. 2-C-methyl-D-erythritol 2,4-cyclodiphosphate synthase, EC 4.6.1.12
   2-phospho-4-(cytidine 5-diphospho)-2-C-methyl-D-erythritol => 2-C-methyl-D-erythritol 2,4-cyclodiphosphate + CMP  (cytosol)
   Genes: B752_RS0113250

6. 2C-methyl-D-erythritol 2,4 cyclodiphosphate dehydratase, EC 1.17.7.1
   2-C-methyl-D-erythritol 2,4-cyclodiphosphate + NADH => 1-hydroxy-2-methyl-2-(E)-butenyl 4-diphosphate + H2O + NAD+  (cytosol)
   Genes: B752_RS0101455

7. 1-hydroxy-2-methyl-2-(E)-butenyl 4-diphosphate reductase (dmpp), EC 1.17.1.2
   1-hydroxy-2-methyl-2-(E)-butenyl 4-diphosphate + H+ + NADH => Dimethylallyl diphosphate + H2O + NAD+  (cytosol)
   Genes: B752_RS0117150

8. 4-hydroxy-3-methylbut-2-enyl diphosphate reductase (NADP), reversible, EC 1.17.1.2
   1-hydroxy-2-methyl-2-(E)-butenyl 4-diphosphate + H+ + NADPH <=> Dimethylallyl diphosphate + H2O + NADP+  (cytosol)
   Genes: B752_RS0117150

9. 1-hydroxy-2-methyl-2-(E)-butenyl 4-diphosphate reductase (ipdp), EC 1.17.1.2
   1-hydroxy-2-methyl-2-(E)-butenyl 4-diphosphate + H+ + NADH => H2O + Isopentenyl diphosphate + NAD+  (cytosol)
   Genes: B752_RS0117150

10. all-trans-Heptaprenyltransferase, EC 2.5.1.90
   all-trans-Heptaprenyl diphosphate + Isopentenyl diphosphate => all-trans-Octaprenyl diphosphate + Diphosphate  (cytosol)

11. trans-hexaprenyltranstransferase, EC 2.5.1.30
   all-trans-Hexaprenyl diphosphate + Isopentenyl diphosphate => all-trans-Heptaprenyl diphosphate + Diphosphate  (cytosol)

12. Hexaprenyl-pyrophosphate-synthase, EC 2.5.1.83
   Farnesyl diphosphate + 3 Isopentenyl diphosphate => all-trans-Hexaprenyl diphosphate + 3 Diphosphate  (cytosol)

13. isopentenyl-diphosphateNAD(P)+ oxidoreductase, EC 1.17.1.2
   1-hydroxy-2-methyl-2-(E)-butenyl 4-diphosphate + H+ + NADPH => H2O + Isopentenyl diphosphate + NADP+  (cytosol)
   Genes: B752_RS0117150

14. solanesyl-diphosphate:4-hydroxybenzoate nonaprenyltransferase
   4-hydroxybenzoate + all-trans-Nonaprenyl diphosphate; solanesyl diphosphate <=> Nonaprenyl-4-hydroxybenzoate + Diphosphate  (cytosol)
   Genes: B752_RS0114010

Genes: B752_RS0119350, B752_RS0117150, B752_RS0113190, 1221256.3.3372.peg, B752_RS0101455, B752_RS0113250, B752_RS0105585, B752_RS0114010